Path2Models BMID000000142270: Citrate cycle (TCA cycle)
Organism: Mycoplasma gallisepticum NY01_2001.047-5-1P
9 reactions and 4 genes.
The model assigns no subsystems; reactions are grouped by the KEGG pathway of their KEGG reaction, so a group may be only a fragment of its pathway. Arrows are two-way because the pipeline did not curate directions.

reaction | equation | compartment | EC | gene rule | PMID
pyruvate:thiamin diphosphate acetaldehydetransferase (decarboxylating) | H(+) + H(+) + pyruvate + Thiamine diphosphate <-> CO(2) + 2-Hydroxyethyl-ThPP | intracellular | 1.2.4.1, 2.2.1.6, 4.1.1.1 | HFMG01NYA_3677 or HFMG01NYA_3683 or HFMG01NYA_3667 or HFMG01NYA_3671 | -
R03270 | H(+) + [Dihydrolipoyllysine-residue acetyltransferase] S-acetyldihydrolipoyllysine + Thiamine diphosphate <-> 2-Hydroxyethyl-ThPP + Enzyme N6-(lipoyl)lysine | intracellular | 1.2.4.1 | HFMG01NYA_3677 or HFMG01NYA_3683 or HFMG01NYA_3667 or HFMG01NYA_3671 | -
enzyme N6-(dihydrolipoyl)lysine:NAD+ oxidoreductase | H(+) + NADH(2-) + Enzyme N6-(lipoyl)lysine <-> dihydrolipoylprotein + NAD(+) | intracellular | 1.8.1.4 | HFMG01NYA_3667 or HFMG01NYA_3671 or HFMG01NYA_3677 or HFMG01NYA_3683 | -
acetyl-CoA:enzyme N6-(dihydrolipoyl)lysine S-acetyltransferase | dihydrolipoylprotein + acetyl-CoA(4-) <-> CoA + [Dihydrolipoyllysine-residue acetyltransferase] S-acetyldihydrolipoyllysine | intracellular | 2.3.1.12 | HFMG01NYA_3671 or HFMG01NYA_3667 or HFMG01NYA_3677 or HFMG01NYA_3683 | -
succinyl-CoA:enzyme N6-(dihydrolipoyl)lysine S-succinyltransferase | dihydrolipoylprotein + succinyl-CoA(5-) <-> CoA + [Dihydrolipoyllysine-residue succinyltransferase] S-succinyldihydrolipoyllysine | intracellular | 2.3.1.61 | HFMG01NYA_3667 | -
R03316 | [Dihydrolipoyllysine-residue succinyltransferase] S-succinyldihydrolipoyllysine + Thiamine diphosphate <-> 3-Carboxy-1-hydroxypropyl-ThPP + Enzyme N6-(lipoyl)lysine | intracellular | 1.2.4.2 | HFMG01NYA_3667 | -
R00621 | 2 H(+) + 2-oxoglutarate + Thiamine diphosphate <-> CO(2) + 3-Carboxy-1-hydroxypropyl-ThPP | intracellular | 1.2.4.2 | HFMG01NYA_3667 | -
pyruvate:ferredoxin 2-oxidoreductase (CoA-acetylating) | H(+) + CO(2) + reduced ferredoxin + acetyl-CoA(4-) <-> CoA + oxidized ferredoxin + pyruvate | intracellular | 1.2.7.-, 1.2.7.1 | HFMG01NYA_3667 or HFMG01NYA_3671 or HFMG01NYA_3677 or HFMG01NYA_3683 | -
2-oxoglutarate:ferredoxin oxidoreductase (decarboxylating) | 2 H(+) + CO(2) + 2 reduced ferredoxin + succinyl-CoA(5-) <-> CoA + 2 oxidized ferredoxin + 2-oxoglutarate | intracellular | 1.2.7.3 | HFMG01NYA_3667 | -

Genes: HFMG01NYA_3677, HFMG01NYA_3683, HFMG01NYA_3667, HFMG01NYA_3671